MetaCyc:L-aspartate degradation I in an organism or community that the file does not name
Subsystem of Model Exported from COBRA Toolbox (emilpaulitz/PCM), a genome-scale metabolic model of an organism or community that the file does not name. It holds 4 reactions and 2 genes.

- alpha-Ketoglutarate, 2-Oxoglutarate + Aspartate → Glutamate + Oxaloacetate in the chloroplast. L-Aspartate:2-oxoglutarate aminotransferase (EC 2.6.1.1), encoded by ATAre_2_2G21970.
- Glutamate + Oxaloacetate → alpha-Ketoglutarate, 2-Oxoglutarate + Aspartate in the chloroplast. L-Aspartate:2-oxoglutarate aminotransferase (reversible) (EC 2.6.1.1), encoded by ATAre_2_2G21970.
- alpha-Ketoglutarate, 2-Oxoglutarate + Aspartate → Glutamate + Oxaloacetate in the chloroplast. L-Aspartate:2-oxoglutarate aminotransferase (EC 2.6.1.1), encoded by ATAre_2_4G38760.
- Glutamate + Oxaloacetate → alpha-Ketoglutarate, 2-Oxoglutarate + Aspartate in the chloroplast. L-Aspartate:2-oxoglutarate aminotransferase (reversible) (EC 2.6.1.1), encoded by ATAre_2_4G38760.